Pentose and glucuronate interconversions in Enterococcus faecalis 7330245 2
Subsystem of AGORA2 Enterococcus faecalis 7330245 2, a genome-scale metabolic model of Enterococcus faecalis 7330245 2, version 2.01. It holds 7 reactions and 9 genes.

reaction | equation | compartment | EC | gene rule | PMID
ABTOXy: L-arabinitol:NADP oxidoreductase | L-arabinitol + NADP+ <-> L-arabinose + H+ + NADPH | cytosol | 1.1.1.21 | Q9U_RS09490 or Q9U_RS06125 | -
MNNH: D-mannonate hydrolyase | D-Mannonate -> 2-Dehydro-3-deoxy-D-gluconate + H2O | cytosol | 4.2.1.8 | Q9U_RS17620 | -
DDGLK: 2-dehydro-3-deoxygluconokinase | 2-Dehydro-3-deoxy-D-gluconate + ATP -> 2-Dehydro-3-deoxy-D-gluconate 6-phosphate + ADP + H+ | cytosol | 2.7.1.178, 2.7.1.45 | Q9U_RS05860 | -
RB5PE: L-ribulose-5-phosphate 3-epimerase | L-Ribulose 5-phosphate <-> L-Xylulose 5-phosphate | cytosol | 5.1.3.22, 5.-.-.- | 1151200.3.1524_38.peg or 1151200.3.2799_38.peg | -
RBP4E: L-ribulose-phosphate 4-epimerase | L-Ribulose 5-phosphate <-> D-xylulose 5-phosphate(2-) | cytosol | 5.1.3.4 | Q9U_RS09460 | -
RMK2: Rhamnulokinase | ATP + L-xylulose <-> ADP + H+ + L-Xylulose 1-phosphate | cytosol | 2.7.1.5 | Q9U_RS05900 | -
XYLI1: xylose isomerase | aldehydo-D-xylose <-> D-xylulose | cytosol | 5.3.1.5 | Q9U_RS08395 | -

Genes: Q9U_RS09490, Q9U_RS06125, Q9U_RS05860, Q9U_RS17620, 1151200.3.1524_38.peg, 1151200.3.2799_38.peg, Q9U_RS09460, Q9U_RS05900, Q9U_RS08395